Polyketide sugar unit biosynthesis in Nitrosomonas europaea
Subsystem of iGC535_FructoseHigh (abzuniga22/gem3), a genome-scale metabolic model of Nitrosomonas europaea. It holds 4 reactions and 4 genes.

1. Glucose-1-phosphate thymidylyltransferase (G1PTT), EC 2.7.7.24
   DTTP + D-Glucose 1-phosphate + H+ → DTDPglucose + Diphosphate  (cytosol)
   Genes: ALW85_RS03540

2. DTDPglucose 4,6-dehydratase (TDPGDH), EC 4.2.1.46
   DTDPglucose → DTDP-4-dehydro-6-deoxy-D-glucose + H2O  (cytosol)
   Genes: ALW85_RS02480

3. DTDP-4-dehydrorhamnose 3,5-epimerase (TDPDRE), EC 5.1.3.13
   DTDP-4-dehydro-6-deoxy-D-glucose → DTDP-4-dehydro-6-deoxy-L-mannose  (cytosol)
   Genes: ALW85_RS03545

4. DTDP-4-dehydrorhamnose reductase (TDPDRR), EC 1.1.1.133
   DTDP-4-dehydro-6-deoxy-L-mannose + H+ + Nicotinamide adenine dinucleotide phosphate - reduced → DTDP-L-rhamnose + Nicotinamide adenine dinucleotide phosphate  (cytosol)
   Genes: ALW85_RS05335